Nucleotide Salvage Pathway in an organism or community that the file does not name
Subsystem of SRR9206106.asm1 (Gibbons-Lab/2021_microbiome_course_data), a genome-scale metabolic model of an organism or community that the file does not name. It holds 128 reactions and 64 genes.
The model file names no subsystems; reactions are grouped by the subsystem or pathway that their identifiers have in BiGG, VMH, KEGG or MetaCyc, so a group may be only a fragment of its pathway.

- 2',3'-Cyclic UMP + H2O -> 3 UMP + H+ in the periplasm. 2',3'-cyclic-nucleotide phosphodiesterase (UMP) (periplasm) (EC 3.1.4.16), encoded by k141_25_56.
- 3 UMP + H2O -> Phosphate + Uridine in the periplasm. 3'-nucleotidase (UMP) (periplasm) (EC 3.1.3.6), encoded by k141_25_56.
- 2',3'-Cyclic CMP + H2O -> 3 CMP + H+ in the periplasm. 2',3'-cyclic-nucleotide phosphodiesterase (CMP) (periplasm) (EC 3.1.4.16), encoded by k141_25_56.
- 3 CMP + H2O -> Cytidine + Phosphate in the periplasm. 3'-nucleotidase (CMP) (periplasm) (EC 3.1.3.6), encoded by k141_25_56.
- 2',3'-Cyclic AMP + H2O -> 3 AMP + H+ in the periplasm. 2',3'-cyclic-nucleotide phosphodiesterase (AMP) (periplasm) (EC 3.1.4.16), encoded by k141_25_56.
- 3 AMP + H2O -> Adenosine + Phosphate in the periplasm. 3'-nucleotidase (AMP) (periplasm) (EC 3.1.3.6), encoded by k141_25_56.
- 2',3'-Cyclic GMP + H2O -> Guanosine 3 phosphate + H+ in the periplasm. 2',3'-cyclic-nucleotide phosphodiesterase (GMP) (periplasm) (EC 3.1.4.16), encoded by k141_25_56.
- Guanosine 3 phosphate + H2O -> Guanosine + Phosphate in the periplasm. 3'-nucleotidase (GMP) (periplasm) (EC 3.1.3.6), encoded by k141_25_56.
- AMP + ATP <-> 2 ADP in the cytosol. Adenylate kinase (EC 2.7.4.3), encoded by k141_107_150.
- AMP + GTP <-> ADP + GDP in the cytosol. Adentylate kinase (GTP) (EC 2.7.4.10, 2.7.4.4), encoded by k141_107_150.
- ATP -> CAMP + Diphosphate in the cytosol. Adenylate cyclase (EC 4.6.1.1), no gene assigned.
- CAMP + H2O -> AMP + H+ in the cytosol. 3',5'-cyclic-nucleotide phosphodiesterase (EC 3.1.4.17, 3.1.4.53), encoded by k141_69_98.
- ADPribose + H2O -> AMP + 2 H+ + Alpha-D-Ribose 5-phosphate in the cytosol. ADPribose diphosphatase (EC 3.6.1.13), encoded by k141_79_101.
- AMP + H2O -> Adenine + Alpha-D-Ribose 5-phosphate in the cytosol. AMP nucleosidase (EC 3.2.2.4), encoded by k141_97_117.
- Adenine + 5-Phospho-alpha-D-ribose 1-diphosphate -> AMP + Diphosphate in the cytosol. Adenine phosphoribosyltransferase (EC 2.4.2.7, 2.4.2.8), encoded by k141_101_22 or k141_107_149 or k141_27_125 or k141_45_20.
- Adenosine + Phosphate <-> Adenine + Alpha-D-Ribose 1-phosphate in the cytosol. Purine-nucleoside phosphorylase (Adenosine) (EC 2.4.2.1), encoded by k141_113_21 or k141_85_364.
- Deoxyadenosine + Phosphate <-> 2-Deoxy-D-ribose 1-phosphate + Adenine in the cytosol. Purine-nucleoside phosphorylase (Deoxyadenosine) (EC 2.4.2.1), encoded by k141_113_21 or k141_85_364.
- Deoxyuridine + Phosphate <-> 2-Deoxy-D-ribose 1-phosphate + Uracil in the cytosol. Deoxyuridine phosphorylase (EC 2.4.2.1, 2.4.2.2, 2.4.2.3, 2.4.2.4), encoded by k141_113_21 or k141_85_364.
- Deoxyguanosine + Phosphate <-> 2-Deoxy-D-ribose 1-phosphate + Guanine in the cytosol. Purine-nucleoside phosphorylase (Deoxyguanosine) (EC 2.4.2.1, 2.4.2.4), encoded by k141_113_21 or k141_85_364.
- Deoxyinosine + Phosphate <-> 2-Deoxy-D-ribose 1-phosphate + Hypoxanthine in the cytosol. Purine-nucleoside phosphorylase (Deoxyinosine) (EC 2.4.2.1, 2.4.2.4), encoded by k141_113_21 or k141_85_364.
- Phosphate + Thymidine <-> 2-Deoxy-D-ribose 1-phosphate + Thymine in the cytosol. Thymidine phosphorylase (EC 2.4.2.2, 2.4.2.4), encoded by k141_85_364.
- Hypoxanthine + 5-Phospho-alpha-D-ribose 1-diphosphate -> IMP + Diphosphate in the cytosol. Hypoxanthine phosphoribosyltransferase (Hypoxanthine) (EC 2.4.2.8), encoded by k141_107_149.
- H2O + IMP -> Inosine + Phosphate in the cytosol. 5'-nucleotidase (IMP) (EC 3.1.3.5, 3.1.3.99), encoded by k141_25_56 or k141_27_72 or k141_39_111.
- Inosine + Phosphate <-> Hypoxanthine + Alpha-D-Ribose 1-phosphate in the cytosol. Purine-nucleoside phosphorylase (Inosine) (EC 2.4.2.1, 2.4.2.15), encoded by k141_113_21 or k141_85_364.
- Guanosine + Phosphate <-> Guanine + Alpha-D-Ribose 1-phosphate in the cytosol. Purine-nucleoside phosphorylase (Guanosine) (EC 2.4.2.1, 2.4.2.15), encoded by k141_113_21 or k141_85_364.
- Guanine + H2O + H+ -> Ammonium + Xanthine in the cytosol. Guanine deaminase (EC 3.5.4.3), encoded by k141_106_96 or k141_46_11.
- Phosphate + Xanthosine <-> Alpha-D-Ribose 1-phosphate + Xanthine in the cytosol. Purine-nucleoside phosphorylase (Xanthosine) (EC 2.4.2.-, 2.4.2.1), encoded by k141_85_364.
- 5-Phospho-alpha-D-ribose 1-diphosphate + Xanthine -> Diphosphate + Xanthosine 5'-phosphate in the cytosol. Xanthine phosphoribosyltransferase (EC 2.4.2.22, 2.4.2.8), encoded by k141_107_149 or k141_45_20.
- H2O + Xanthosine 5'-phosphate -> Phosphate + Xanthosine in the cytosol. 5'-nucleotidase (XMP) (EC 3.1.3.5), encoded by k141_102_65 or k141_25_56 or k141_27_72 or k141_39_111.
- Guanine + 5-Phospho-alpha-D-ribose 1-diphosphate -> GMP + Diphosphate in the cytosol. Guanine phosphoribosyltransferase (EC 2.4.2.22, 2.4.2.7, 2.4.2.8), encoded by k141_101_22 or k141_107_149 or k141_27_125.
- ATP + GMP <-> ADP + GDP in the cytosol. Guanylate kinase (GMP:ATP) (EC 2.7.4.8), encoded by k141_85_148.
- GMP + H2O -> Guanosine + Phosphate in the cytosol. 5'-nucleotidase (GMP) (EC 3.1.3.5), encoded by k141_102_65 or k141_25_56 or k141_27_72 or k141_39_111.
- 5,6-dihydrouracil + NAD+ <-> H+ + NADH + Uracil in the cytosol. Dihydrouracil dehydrogenase (NAD) (EC 1.3.1.1), encoded by k141_107_53.
- 5-Phospho-alpha-D-ribose 1-diphosphate + Uracil -> Diphosphate + UMP in the cytosol. Uracil phosphoribosyltransferase (EC 2.4.2.9), encoded by k141_40_100.
- H2O + UMP -> Phosphate + Uridine in the cytosol. 5'-nucleotidase (UMP) (EC 3.1.3.5), encoded by k141_102_65 or k141_25_56 or k141_27_72 or k141_39_111.
- ATP + Uridine -> ADP + H+ + UMP in the cytosol. Uridine kinase  ATPUridine (EC 2.7.1.213, 2.7.1.48), encoded by k141_105_146 or k141_40_24.
- ATP + UMP <-> ADP + UDP in the cytosol. UMP kinase (EC 2.7.4.14, 2.7.4.22, 2.7.4.4), encoded by k141_107_51 or k141_39_21 or k141_85_111 or (k141_39_21 and k141_85_111).
- GTP + Uridine -> GDP + H+ + UMP in the cytosol. Uridine kinase (GTP:Uridine) (EC 2.7.1.48), encoded by k141_105_146 or k141_40_24.
- 2 ATP + H+ -> P1,P4-Bis(5'-adenosyl) tetraphosphate + Diphosphate in the cytosol. Ap4A synthetase (EC 2.7.7), encoded by k141_10_72 or k141_85_50.
- P1,P4-Bis(5'-adenosyl) tetraphosphate + H2O -> 2 ADP + 2 H+ in the cytosol. Ap4A hydrolase (EC 3.6.1.41), no gene assigned.
- ATP + H2O + H+ -> ITP + Ammonium in the cytosol. ATP amine hydrolysis (spontaneous) (EC 3.5.4.17, 3.5.4.18), spontaneous (no gene).
- AMP + ITP <-> ADP + IDP in the cytosol. Adentylate kinase (ITP), encoded by k141_107_150.
- H2O + ITP -> H+ + IDP + Phosphate in the cytosol. Nucleoside-triphosphatase (ITP) (EC 3.6.1.5), encoded by k141_39_18.
- H2O + ITP -> H+ + IMP + Diphosphate in the cytosol. Nucleoside triphosphate pyrophosphorylase (itp) (EC 3.6.1.-, 3.6.1.8, 3.6.1.9), encoded by k141_107_88 or k141_44_50.
- Cytosine + H2O + H+ -> Ammonium + Uracil in the cytosol. Cytosine deaminase (EC 3.5.4.1), encoded by k141_39_30.
- ATP + CMP <-> ADP + CDP in the cytosol. Cytidylate kinase (CMP) (EC 2.7.4.14, 2.7.4.25), encoded by k141_107_51 or k141_85_111.
- ATP + CDP <-> ADP + CTP in the cytosol. Nucleoside-diphosphate kinase (ATP:CDP) (EC 2.7.4.6), encoded by k141_107_150 or k141_72_33.
- CTP + H2O -> CDP + H+ + Phosphate in the cytosol. Nucleoside-triphosphatase (CTP) (EC 3.6.1.15, 3.6.1.5), encoded by k141_39_18.
- CDP + H+ + Phosphoenolpyruvate -> CTP + Pyruvate in the cytosol. Pyruvate kinase(4) (EC 2.7.1.40), encoded by k141_40_133.
- CTP + H2O -> CMP + H+ + Diphosphate in the cytosol. Nucleoside triphosphate pyrophosphorylase (ctp) (EC 3.6.1.65, 3.6.1.8, 3.6.1.9), encoded by k141_107_88 or k141_79_101.
- CTP + Reduced thioredoxin -> DCTP + H2O + Oxidized thioredoxin in the cytosol. Ribonucleoside triphosphate reductase  CTP (EC 1.17.4.2), encoded by k141_39_35 or k141_85_165.
- DCTP + H2O + H+ -> DUTP + Ammonium in the cytosol. DCTP deaminase (EC 3.5.4.13), encoded by k141_107_11.
- DUTP + H2O -> DUMP + H+ + Diphosphate in the cytosol. DUTP diphosphatase (EC 3.6.1.-, 3.6.1.23, 3.6.1.9), encoded by k141_107_88 or k141_28_75.
- DUMP + H2O -> Deoxyuridine + Phosphate in the cytosol. 5'-nucleotidase (dUMP) (EC 3.1.3.5, 3.1.3.89), encoded by k141_25_56.
- ATP + Deoxyuridine -> ADP + DUMP + H+ in the cytosol. Deoxyuridine kinase (ATP:Deoxyuridine) (EC 2.7.1.145, 2.7.1.21), encoded by k141_27_8.
- DUMP + 5,10-Methylenetetrahydrofolate -> 7,8-Dihydrofolate + DTMP in the cytosol. Thymidylate synthase (EC 2.1.1.45), encoded by k141_85_123.
- ATP + DTMP <-> ADP + DTDP in the cytosol. DTMP kinase (EC 2.7.4.12, 2.7.4.13, 2.7.4.9), no gene assigned.
- ATP + DTDP <-> ADP + DTTP in the cytosol. Nucleoside-diphosphate kinase (ATP:dTDP) (EC 2.7.4.6), encoded by k141_107_150 or k141_72_33.
- DTTP + H2O -> DTMP + H+ + Diphosphate in the cytosol. Nucleoside triphosphate pyrophosphorylase (dttp) (EC 3.6.1.19, 3.6.1.9), encoded by k141_105_60 or k141_107_88.
- DTMP + H2O -> Phosphate + Thymidine in the cytosol. 5'-nucleotidase (dTMP) (EC 3.1.3.35, 3.1.3.5, 3.1.3.89), encoded by k141_102_65 or k141_25_56 or k141_39_111.
- ATP + Thymidine -> ADP + DTMP + H+ in the cytosol. Thymidine kinase (ATP:thymidine) (EC 2.7.1.145, 2.7.1.21), encoded by k141_27_8.
- ATP + DUMP <-> ADP + DUDP in the cytosol. Uridylate kinase (dUMP) (EC 2.7.4.13, 2.7.4.4, 2.7.4.9), encoded by k141_39_21 or k141_85_111.
- ATP + DUDP <-> ADP + DUTP in the cytosol. Nucleoside-diphosphate kinase (ATP:dUDP) (EC 2.7.4.6), encoded by k141_107_150 or k141_72_33.
- ATP + DCDP <-> ADP + DCTP in the cytosol. Nucleoside-diphosphate kinase (ATP:dCDP) (EC 2.7.4.6), encoded by k141_107_150 or k141_72_33.
- DCTP + H2O -> DCMP + H+ + Diphosphate in the cytosol. Nucleoside triphosphate pyrophosphorylase (dctp) (EC 3.6.1.12, 3.6.1.65, 3.6.1.9), encoded by k141_107_88 or k141_79_101.
- ATP + DCMP <-> ADP + DCDP in the cytosol. Cytidylate kinase (dCMP) (EC 2.7.4.13, 2.7.4.14, 2.7.4.25), encoded by k141_85_111.
- DCMP + H2O -> Deoxycytidine + Phosphate in the cytosol. 5'-nucleotidase (dCMP) (EC 3.1.3.5, 3.1.3.89), encoded by k141_102_65 or k141_25_56 or k141_39_111.
- Deoxycytidine + H2O + H+ -> Deoxyuridine + Ammonium in the cytosol. Deoxycytidine deaminase (EC 3.5.4.5), encoded by k141_107_11.
- CTP + Flavodoxin (reduced) - obsolete -> DCTP + Flavodoxin (oxidized) - obsolete + H2O in the cytosol. Ribonucleoside-triphosphate reductase (CTP) (flavodoxin), encoded by (k141_106_92 and k141_85_165) or (k141_10_130 and k141_85_165) or (k141_106_92 and k141_85_164 and k141_85_165) or (k141_10_130 and k141_85_164 and k141_85_165).
- CDP + Reduced thioredoxin -> DCDP + H2O + Oxidized thioredoxin in the cytosol. Ribonucleoside-diphosphate reductase (CDP) (EC 1.17.4.1), encoded by k141_10_153 or k141_39_35 or k141_85_32 or (k141_10_134 and k141_10_153) or (k141_10_153 and k141_10_154) or (k141_10_153 and k141_39_35) or (k141_10_153 and k141_79_2).
- CDP + Glutaredoxin (reduced) -> DCDP + Glutaredoxin (oxidized) + H2O in the cytosol. Ribonucleoside-diphosphate reductase (CDP) (glutaredoxin), encoded by k141_10_153.
- 2 GTP -> Cyclic diguanosine monophosphate + 2 Diphosphate in the cytosol. Diguanylate cyclase, encoded by k141_10_122 or k141_113_24 or k141_27_52 or k141_68_10 or k141_97_282.
- GTP + 2 H2O -> GMP + 2 H+ + 2 Phosphate in the cytosol. GTP diphosphohydrolase (EC 3.6.1.5), encoded by k141_39_105.
- GTP + H2O + H+ -> Ammonium + XTP in the cytosol. GTP amine hydrolysis (spontaneous), spontaneous (no gene).
- H2O + XTP -> H+ + Diphosphate + Xanthosine 5'-phosphate in the cytosol. Nucleoside triphosphate pyrophosphorylase (xtp) (EC 3.6.1.-, 3.6.1.66), encoded by k141_107_88 or k141_44_50.
- GTP -> 3',5'-Cyclic GMP + Diphosphate in the cytosol. Guanylate cyclase (EC 4.6.1.1, 4.6.1.2), encoded by k141_10_81.
- 3',5'-Cyclic GMP + H2O -> GMP + H+ in the cytosol. 3',5'-cyclic-nucleotide phosphodiesterase (EC 3.1.4.17, 3.1.4.35), encoded by k141_69_98.
- 5-Phosphoguanylyl(3->5)guanosine + H2O -> 2 GMP + H+ in the cytosol. Linear diguanylate phosphodiesterase, no gene assigned.
- ATP + GDP <-> ADP + GTP in the cytosol. Nucleoside-diphosphate kinase (ATP:GDP) (EC 2.7.4.6), encoded by k141_107_150 or k141_72_33.
- ATP + UDP <-> ADP + UTP in the cytosol. Nucleoside-diphosphate kinase (ATP:UDP) (EC 2.7.4.6), encoded by k141_107_150 or k141_72_33.
- H2O + UTP -> H+ + Diphosphate + UMP in the cytosol. Nucleoside triphosphate pyrophosphorylase (utp) (EC 3.6.1.8, 3.6.1.9), encoded by k141_105_60 or k141_107_88.
- Reduced thioredoxin + UTP -> DUTP + H2O + Oxidized thioredoxin in the cytosol. Ribonucleoside triphosphate reductase  UTP (EC 1.17.4.2), encoded by k141_39_35 or k141_85_165.
- Flavodoxin (reduced) - obsolete + UTP -> DUTP + Flavodoxin (oxidized) - obsolete + H2O in the cytosol. Ribonucleoside-triphosphate reductase (UTP) (flavodoxin), encoded by (k141_106_92 and k141_85_165) or (k141_10_130 and k141_85_165) or (k141_106_92 and k141_85_164 and k141_85_165) or (k141_10_130 and k141_85_164 and k141_85_165).
- ATP + H+ + Nicotinate D-ribonucleotide <-> Deamino-NAD+ + Diphosphate in the cytosol. Nicotinate-nucleotide adenylyltransferase (EC 2.7.7.1, 2.7.7.18), encoded by k141_85_147.
- H2O + Xanthosine 5'-phosphate -> Phosphate + Xanthosine in the periplasm. 5'-nucleotidase (XMP) (EC 3.1.3.5), encoded by k141_27_71.
- H2O + IMP -> Inosine + Phosphate in the periplasm. 5'-nucleotidase (IMP) (EC 3.1.3.5, 3.1.3.99), encoded by k141_27_71.
- DIMP C10H12N4O7P + H2O -> Deoxyinosine + Phosphate in the periplasm. 5'-nucleotidase (dIMP) (periplasm), encoded by k141_27_71.
- DUMP + H2O -> Deoxyuridine + Phosphate in the periplasm. 5'-nucleotidase (dUMP) (EC 3.1.3.5, 3.1.3.89), encoded by k141_27_71.
- H2O + UMP -> Phosphate + Uridine in the periplasm. 5'-nucleotidase (UMP) (EC 3.1.3.5), encoded by k141_27_71.
- DCMP + H2O -> Deoxycytidine + Phosphate in the periplasm. 5'-nucleotidase (dCMP) (EC 3.1.3.5, 3.1.3.89), encoded by k141_27_71.
- CMP + H2O -> Cytidine + Phosphate in the cytosol. 5'-nucleotidase (CMP) (EC 3.1.3.5, 3.1.3.91), encoded by k141_102_65 or k141_25_56 or k141_27_72 or k141_39_111.
- ATP + Cytidine -> ADP + CMP + H+ in the cytosol. ATP:cytidine 5'-phosphotransferase (EC 2.7.1.213, 2.7.1.48), encoded by k141_105_146 or k141_40_24.
- Cytidine + GTP -> CMP + GDP + H+ in the cytosol. Cytidine kinase (GTP) (EC 2.7.1.213, 2.7.1.48), encoded by k141_105_146 or k141_40_24.
- DTMP + H2O -> Phosphate + Thymidine in the periplasm. 5'-nucleotidase (dTMP) (EC 3.1.3.35, 3.1.3.5, 3.1.3.89), encoded by k141_27_71.
- DAMP + H2O -> Deoxyadenosine + Phosphate in the periplasm. 5'-nucleotidase (dAMP) (EC 3.1.3.5, 3.1.3.89), encoded by k141_27_71.
- AMP + H2O -> Adenosine + Phosphate in the cytosol. 5'-nucleotidase (AMP) (EC 3.1.3.5), encoded by k141_102_65 or k141_25_56 or k141_27_72 or k141_39_111.
- Adenosine + H2O + H+ -> Inosine + Ammonium in the cytosol. Adenosine deaminase (EC 3.5.4.4), encoded by k141_39_30.
- Adenosine + ATP -> ADP + AMP + H+ in the cytosol. Adenosine kinase (EC 2.7.1.20, 2.7.1.74), encoded by k141_107_150 or k141_40_45.
- DGMP + H2O -> Deoxyguanosine + Phosphate in the periplasm. 5'-nucleotidase (dGMP) (EC 3.1.3.5, 3.1.3.89), encoded by k141_27_71.
- GTP + H2O -> GDP + H+ + Phosphate in the cytosol. Nucleoside-triphosphatase (GTP) (EC 3.6.1.15, 3.6.1.5, 3.6.5.1, 3.6.5.2, 3.6.5.3, 3.6.5.4, 3.6.5.5, 3.6.5.6), encoded by k141_28_25 or k141_39_132 or k141_39_18 or k141_39_6 or k141_46_49 or (k141_44_50 and k141_46_49 and k141_46_64 and k141_85_13).
- GTP + H2O -> GMP + H+ + Diphosphate in the cytosol. Nucleoside triphosphate pyrophosphorylase (gtp) (EC 3.6.1.-, 3.6.1.8, 3.6.1.9), encoded by k141_107_88 or k141_79_101 or (k141_10_153 and k141_10_154).
- ATP + H2O -> AMP + H+ + Diphosphate in the cytosol. Nucleoside triphosphate pyrophosphorylase (atp) (EC 3.6.1.8, 3.6.1.9), encoded by k141_107_88.
- GTP + H2O -> Guanosine + Inorganic triphosphate in the cytosol. Nucleoside triphosphate tripolyhydrolase, encoded by k141_28_74.
- H+ + Phosphoenolpyruvate + UDP -> Pyruvate + UTP in the cytosol. Pyruvate kinase(2) (EC 2.7.1.40), encoded by k141_40_133.
- GDP + H+ + Phosphoenolpyruvate -> GTP + Pyruvate in the cytosol. Pyruvate kinase(3) (EC 2.7.1.40), encoded by k141_40_133.
- ADP + Reduced thioredoxin -> DADP + H2O + Oxidized thioredoxin in the cytosol. Ribonucleoside-diphosphate reductase (ADP) (EC 1.17.4.1), encoded by k141_10_153 or k141_39_35 or k141_85_32 or (k141_10_134 and k141_10_153) or (k141_10_153 and k141_10_154) or (k141_10_153 and k141_39_35) or (k141_10_153 and k141_79_2).
- ATP + DAMP <-> ADP + DADP in the cytosol. Deoxyadenylate kinase (EC 2.7.4.11, 2.7.4.13, 2.7.4.3), encoded by k141_107_150.
- ATP + DADP <-> ADP + DATP in the cytosol. Nucleoside-diphosphate kinase (ATP:dADP) (EC 2.7.4.6), encoded by k141_107_150 or k141_72_33.
- DATP + H2O + H+ -> DITP(4-) + Ammonium in the cytosol. DATP amine hydrolysis (spontaneous), spontaneous (no gene).
- DITP(4-) + H2O -> DIMP C10H12N4O7P + H+ + Diphosphate in the cytosol. Nucleoside triphosphate pyrophosphorylase (ditp) (EC 3.6.1.-, 3.6.1.66), encoded by k141_107_88 or k141_44_50.
- DIMP C10H12N4O7P + H2O -> Deoxyinosine + Phosphate in the cytosol. 5'-nucleotidase (dIMP), no gene assigned.
- DATP + H2O -> DAMP + H+ + Diphosphate in the cytosol. Nucleoside triphosphate pyrophosphorylase (datp) (EC 3.6.1.19, 3.6.1.9), encoded by k141_107_88.
- DAMP + H2O -> Deoxyadenosine + Phosphate in the cytosol. 5'-nucleotidase (dAMP) (EC 3.1.3.5, 3.1.3.89), encoded by k141_25_56 or k141_27_71 or k141_39_111.
- Deoxyadenosine + H2O + H+ -> Deoxyinosine + Ammonium in the cytosol. Deoxyadenosine deaminase (EC 3.5.4.4), encoded by k141_39_30.
- ADP + Glutaredoxin (reduced) -> DADP + Glutaredoxin (oxidized) + H2O in the cytosol. Ribonucleoside-diphosphate reductase (ADP) (glutaredoxin), encoded by k141_10_153.
- GDP + Reduced thioredoxin -> DGDP + H2O + Oxidized thioredoxin in the cytosol. Ribonucleoside-diphosphate reductase (GDP) (EC 1.17.4.1), encoded by k141_10_153 or k141_39_35 or k141_85_32 or (k141_10_134 and k141_10_153) or (k141_10_153 and k141_10_154) or (k141_10_153 and k141_39_35) or (k141_10_153 and k141_79_2).
- ATP + DGMP <-> ADP + DGDP in the cytosol. Deoxyguanylate kinase (dGMP:ATP) (EC 2.7.4.12, 2.7.4.13, 2.7.4.8), encoded by k141_85_148.
- ATP + DGDP <-> ADP + DGTP in the cytosol. Nucleoside-diphosphate kinase (ATP:dGDP) (EC 2.7.4.6), encoded by k141_107_150 or k141_72_33.
- DGTP + H2O -> DGMP + H+ + Diphosphate in the cytosol. Nucleoside triphosphate pyrophosphorylase (dgtp) (EC 3.6.1.-, 3.6.1.19, 3.6.1.9), encoded by k141_107_88 or k141_79_101.
- DGMP + H2O -> Deoxyguanosine + Phosphate in the cytosol. 5'-nucleotidase (dGMP) (EC 3.1.3.5, 3.1.3.89), encoded by k141_102_65 or k141_25_56 or k141_39_111.
- DGTP + H2O -> Deoxyguanosine + Inorganic triphosphate in the cytosol. Nucleoside triphosphate tripolyhydrolase (EC 3.1.5.1), encoded by k141_28_74.
- GDP + Glutaredoxin (reduced) -> DGDP + Glutaredoxin (oxidized) + H2O in the cytosol. Ribonucleoside-diphosphate reductase (GDP) (glutaredoxin), encoded by k141_10_153.
- Reduced thioredoxin + UDP -> DUDP + H2O + Oxidized thioredoxin in the cytosol. Ribonucleoside-diphosphate reductase (UDP) (EC 1.17.4.1), encoded by k141_10_153 or k141_39_35 or k141_85_32 or (k141_10_134 and k141_10_153) or (k141_10_153 and k141_10_154) or (k141_10_153 and k141_39_35) or (k141_10_153 and k141_79_2).
- Glutaredoxin (reduced) + UDP -> DUDP + Glutaredoxin (oxidized) + H2O in the cytosol. Ribonucleoside-diphosphate reductase (UDP) (glutaredoxin), encoded by k141_10_153.
- ATP + Reduced thioredoxin -> DATP + H2O + Oxidized thioredoxin in the cytosol. Ribonucleoside triphosphate reductase  ATP (EC 1.17.4.2), encoded by k141_39_35 or k141_85_165.
- ATP + Flavodoxin (reduced) - obsolete -> DATP + Flavodoxin (oxidized) - obsolete + H2O in the cytosol. Ribonucleoside-triphosphate reductase (ATP) (flavodoxin), encoded by (k141_106_92 and k141_85_165) or (k141_10_130 and k141_85_165) or (k141_106_92 and k141_85_164 and k141_85_165) or (k141_10_130 and k141_85_164 and k141_85_165).
- GTP + Reduced thioredoxin -> DGTP + H2O + Oxidized thioredoxin in the cytosol. Ribonucleoside triphosphate reductase  GTP (EC 1.17.4.2), encoded by k141_39_35 or k141_85_165.
- Flavodoxin (reduced) - obsolete + GTP -> DGTP + Flavodoxin (oxidized) - obsolete + H2O in the cytosol. Ribonucleoside-triphosphate reductase (GTP) (flavodoxin), encoded by (k141_106_92 and k141_85_165) or (k141_10_130 and k141_85_165) or (k141_106_92 and k141_85_164 and k141_85_165) or (k141_10_130 and k141_85_164 and k141_85_165).

Genes: k141_25_56, k141_39_30, k141_107_150, k141_40_45, k141_79_101, k141_101_22, k141_107_149, k141_27_125, k141_45_20, k141_97_117, k141_10_72, k141_85_50, k141_105_146, k141_40_24, k141_107_51, k141_85_111, k141_107_11, k141_85_148, k141_10_122, k141_113_24, k141_27_52, k141_68_10, k141_97_282, k141_107_53, k141_27_8, k141_113_21, k141_85_364, k141_107_88, k141_28_75, k141_39_105, k141_10_81, k141_106_96, k141_46_11, k141_72_33, k141_85_147, k141_102_65, k141_27_72, k141_39_111, k141_27_71, k141_39_18, k141_28_25, k141_39_132, k141_39_6, k141_46_49, k141_44_50, k141_46_64, k141_85_13, k141_10_153, k141_10_154, k141_105_60, k141_28_74, k141_69_98, k141_40_133, k141_39_35, k141_85_32, k141_10_134, k141_79_2, k141_85_165, k141_106_92, k141_10_130, k141_85_164, k141_85_123, k141_39_21, k141_40_100